220684.0 (lanl/friendlyNets): genome-scale metabolic model of Neobacillus drentensis
File 220684.0.xml in the GitHub repository lanl/friendlyNets.

The model has 1487 reactions, 1331 metabolites and 1412 genes. Metabolites by compartment: cytosol 1205, extracellular space 126.
The model file names no subsystems; reactions are grouped by the subsystem or pathway that their identifiers have in BiGG, VMH, KEGG or MetaCyc, so a group may be only a fragment of its pathway.

Subsystems (reactions, genes):
- Reactions with no subsystem: 351, 329
- Transport: 148, 303
- Exchange and demand reactions: 129, 0
- Purine metabolism: 72, 66
- Pyrimidine metabolism: 69, 48
- Fatty acid biosynthesis: 37, 28
- Porphyrin and chlorophyll metabolism: 28, 25
- Glycine, serine and threonine metabolism: 27, 56
- Arginine and proline metabolism: 26, 48
- Valine, leucine and isoleucine degradation: 23, 26
- Cysteine and methionine metabolism: 22, 30
- Glycolysis / Gluconeogenesis: 21, 56
- Pentose and glucuronate interconversions: 21, 29
- Fatty acid elongation: 18, 15
- Alanine, aspartate and glutamate metabolism: 17, 46
- Phenylalanine, tyrosine and tryptophan biosynthesis: 17, 17
- Pentose phosphate pathway: 17, 34
- Folate biosynthesis: 16, 14
- Histidine metabolism: 15, 21
- Nicotinate and nicotinamide metabolism: 15, 15
- Galactose metabolism: 15, 25
- Citrate cycle (TCA cycle): 13, 14
- Lysine biosynthesis: 13, 14
- Pantothenate and CoA biosynthesis: 13, 10
- Pyruvate metabolism: 12, 15
- Glyoxylate and dicarboxylate metabolism: 12, 23
- Terpenoid backbone biosynthesis: 12, 10
- Amino sugar and nucleotide sugar metabolism: 12, 15
- Ubiquinone and other terpenoid-quinone biosynthesis: 12, 24
- Fructose and mannose metabolism: 11, 12
- Thiamine metabolism: 11, 9
- Valine, leucine and isoleucine biosynthesis: 11, 11
- Fatty Acid Degradation: 11, 22
- Phenylalanine metabolism: 10, 32
- Starch and sucrose metabolism: 9, 31
- One carbon pool by folate: 9, 10
- Vitamin B6 metabolism: 9, 9
- Riboflavin metabolism: 9, 12
- Propanoate metabolism: 9, 20
- biotin biosynthesis I: 9, 10
- Peptidoglycan biosynthesis: 7, 7
- Benzoate degradation: 7, 20
- Streptomycin biosynthesis: 7, 24
- Methane metabolism: 7, 8
- molybdenum cofactor biosynthesis: 7, 10
- Glycerophospholipid metabolism: 6, 6
- Nitrogen metabolism: 5, 11
- Inositol phosphate metabolism: 5, 8
- Biotin metabolism: 5, 1
- superpathway of chorismate metabolism: 4, 3
- Glycerolipid metabolism: 4, 17
- Tyrosine metabolism: 4, 9
- Ascorbate and aldarate metabolism: 3, 2
- Taurine and hypotaurine metabolism: 3, 3
- Carbon fixation in photosynthetic organisms: 3, 7
- Sulfur metabolism: 3, 8
- Butanoate metabolism: 3, 13
- Lysine degradation: 3, 6
- D-Glutamine and D-glutamate metabolism: 3, 3
- Synthesis and degradation of ketone bodies: 3, 7
- beta-Alanine metabolism: 3, 10
- 6-hydroxymethyl-dihydropterin diphosphate biosynthesis II (Methanocaldococcus): 3, 0
- ubiquinol-8 biosynthesis (eukaryotic): 3, 0
- superpathway of branched chain amino acid biosynthesis: 3, 0
- glycine biosynthesis II: 3, 0
- glycerol-3-phosphate to cytochrome bo oxidase electron transfer: 2, 2
- Butirosin and neomycin biosynthesis: 2, 3
- Aminobenzoate degradation: 2, 4
- Carbon fixation pathways in prokaryotes: 2, 3
- Lipoic acid metabolism: 2, 1
- Glutathione metabolism: 2, 5
- ATP biosynthesis: 2, 10
- adenosylcobalamin biosynthesis II (aerobic): 2, 3
- D-Alanine metabolism: 2, 2
- aerobic respiration I (cytochrome c): 2, 11
- long-chain fatty acid activation: 2, 8
- Tryptophan metabolism: 2, 2
- base-degraded thiamine salvage: 2, 2
- thiazole biosynthesis II (aerobic bacteria): 2, 2
- bis(guanylyl molybdenum cofactor) biosynthesis: 2, 1
- Biosynthesis of siderophore group nonribosomal peptides: 1, 2
- S-adenosyl-L-methionine cycle I: 1, 1
- (aminomethyl)phosphonate degradation: 1, 2
- 2-deoxy-D-glucose 6-phosphate degradation: 1, 2
- poly(ribitol phosphate) wall teichoic acid biosynthesis I (B. subtilis): 1, 1
- Steroid hormone biosynthesis: 1, 1
- ketogluconate metabolism: 1, 1
- L-lysine biosynthesis I: 1, 3
- glycerol degradation I: 1, 1
- citrate lyase activation: 1, 1
- superoxide radicals degradation: 1, 3
- TCA cycle VII (acetate-producers): 1, 1
- fructoselysine and psicoselysine degradation: 1, 1
- rubber biosynthesis: 1, 1
- glycerol degradation V: 1, 2
- heterolactic fermentation: 1, 3
- Geraniol degradation: 1, 1
- acetoin degradation: 1, 2
- ophiobolin F biosynthesis: 1, 2
- enterobacterial common antigen biosynthesis: 1, 2
- Selenocompound metabolism: 1, 1
- L-methionine salvage from L-homocysteine: 1, 1
- Styrene degradation: 1, 2
- Flavonoid biosynthesis: 1, 1
- Lipopolysaccharide biosynthesis: 1, 2
- 9-decynoate biosynthesis: 1, 2
- sedoheptulose bisphosphate bypass: 1, 1
- superpathway of purine nucleotides de novo biosynthesis II: 1, 1
- pentose phosphate pathway (oxidative branch) I: 1, 2
- superpathway of fucose and rhamnose degradation: 1, 2
- thiamine diphosphate biosynthesis I (E. coli): 1, 1
- guanylyl molybdenum cofactor biosynthesis: 1, 1
- pyruvate fermentation to acetate and lactate I: 1, 5
- bis(tungstenpterin) cofactor biosynthesis: 1, 3
- methylerythritol phosphate pathway I: 1, 1
- 4-hydroxyphenylacetate degradation: 1, 2
- glycogen degradation I: 1, 1
- L-lysine degradation VII: 1, 0
- mixed acid fermentation: 1, 0

Biomass reaction biomass: 0.00309563 glycerol teichoic acid (n=45), linked, unsubstituted + 0.0251172 Phosphatidylglycerol dioctadecanoyl + 0.00309563 Stearoyllipoteichoic acid (n=24), linked, glucose substituted + 0.0251172 Stearoylcardiolipin (B. subtilis) + 0.00309563 glycerol teichoic acid (n=45), linked, D-ala substituted + 0.00309563 tcam + 0.00719528 Cl- + 0.00309563 glycerol teichoic acid (n=45), linked, glucose substituted + 0.0116907 dGTP + 0.00719528 S-Adenosyl-L-methionine + 0.409331 Glycine + 0.176189 L-Phenylalanine + RNA transcription + Protein biosynthesis + 0.00719528 Siroheme + 0.161028 L-Proline + 0.00719528 Calomide + 0.00719528 Mn2+ + 0.00719528 Tetrahydrofolate + 0.00719528 FAD + 0.0544956 L-Tryptophan + 0.0151845 TTP + 0.0424026 GTP + 0.11104 L-Tyrosine + 0.186842 L-Threonine + 0.00309563 Stearoyllipoteichoic acid (n=24), linked, unsubstituted + 0.267561 L-Alanine + 0.00719528 Sulfate + 0.0261242 CTP + 0.261005 L-Glutamine + 0.0251172 phosphatidylethanolamine dioctadecanoyl + 41.2914 ATP + 0.00719528 NADP + 0.056954 L-Cysteine + 0.00719528 Fe2+ + 0.00719528 BIOT + 0.193398 L-Arginine + 0.00719528 Heme + 0.00719528 Putrescine + 0.34746 L-Leucine + 0.00719528 UDP-N-acetylglucosamine + 0.00719528 CoA + 0.00719528 ACP + 0.00719528 Spermidine + 0.00309563 Stearoyllipoteichoic acid (n=24), linked, N-acetyl-D-glucosamine + 0.148326 L-Aspartate + 0.00719528 TPP + 0.00719528 Mg + 0.00309563 Bactoprenyl diphosphate + 0.00719528 NAD + DNA replication + 0.261005 L-Glutamate + 0.00309563 Peptidoglycan polymer (n subunits) + 0.0151845 dATP + 0.00719528 FMN + 0.00719528 Ca2+ + 0.00719528 K+ + 0.216753 L-Serine + 0.00719528 GSH + 0.00719528 Zn2+ + 0.00719528 Menaquinone 8 + 0.307716 L-Valine + 0.148326 L-Asparagine + 41.257 H+ + 0.00309563 Stearoyllipoteichoic acid (n=24), linked, D-alanine substituted + 0.0819482 L-Histidine + 0.113498 L-Methionine + 0.0116907 dCTP + 0.00719528 Riboflavin + 0.270429 L-Isoleucine + 0.0282247 UTP + 0.00719528 5-Methyltetrahydrofolate + 0.00719528 fe3 + 0.323695 L-Lysine + 0.00719528 10-Formyltetrahydrofolate + 0.00719528 Ubiquinone-8 + 0.00719528 Co2+ + 0.00719528 Cu2+ + 0.00719528 Pyridoxal phosphate + 0.00719528 2-Demethylmenaquinone 8 => 0.00719528 Dimethylbenzimidazole + Biomass + 0.00719528 Cobinamide + 41.2498 Phosphate + 0.00719528 apo-ACP + 41.257 ADP + 0.0123825 Peptidoglycan polymer (n-1 subunits) + 45.354 H2O + 0.184897 PPi